Heme synthesis in Desulfovibrio piger ATCC 29098
Subsystem of AGORA 1.03 Desulfovibrio piger ATCC 29098, a genome-scale metabolic model of Desulfovibrio piger ATCC 29098. It holds 4 reactions and 4 genes.

1. glutamate-1-semialdehyde aminotransferase, EC 5.4.3.8
   L-Glutamate 1-semialdehyde ⇌ 5-Amino-4-oxopentanoate  (cytosol)
   Genes: 411464.8.peg.2328

2. Porphobilinogen Synthase, EC 4.2.1.24
   2 5-Amino-4-oxopentanoate → 2 H2O + H+ + Porphobilinogen  (cytosol)
   Genes: 411464.8.peg.2244

3. Hydroxymethylbilane Synthase, EC 2.5.1.61, 4.3.1.8
   H2O + 4 Porphobilinogen → Hydroxymethylbilane + 4 Ammonium  (cytosol)
   Genes: 411464.8.peg.1072

4. Uroporphyrinogen-Iii Synthase, EC 4.2.1.75
   Hydroxymethylbilane → H2O + Uroporphyrinogen III  (cytosol)
   Genes: 411464.8.peg.1524